A KEGG organism pathway
Organism: Acetobacter ascendens (Prokaryotes > Bacteria > Alphaproteobacteria > Acetobacter) (part 2 of 2)
Derived from the reference map by orthology, which does not show that the pathway is active here.

Further reactions:
* trans,trans-Farnesyl diphosphate <=> all-trans-Octaprenyl diphosphate. trans,trans-Farnesyl diphosphate + 5 Isopentenyl diphosphate <=> all-trans-Octaprenyl diphosphate + 5 Diphosphate (R09248, EC 2.5.1.90). Catalysed by octaprenyl-diphosphate synthase: A4S02_03275.
* Acyl-carrier protein + Malonyl-CoA <=> Malonyl-[acyl-carrier protein]. Malonyl-CoA + Acyl-carrier protein <=> CoA + Malonyl-[acyl-carrier protein] (R01626, EC 2.3.1.39). Catalysed by [acyl-carrier-protein] S-malonyltransferase: A4S02_03835.
* Acetyl-CoA <=> Malonyl-CoA. ATP + Acetyl-CoA + HCO3- <=> ADP + Orthophosphate + Malonyl-CoA (R00742, EC 6.4.1.2). Catalysed by acetyl-CoA carboxylase, biotin carboxylase subunit: A4S02_13250; acetyl-CoA carboxylase carboxyl transferase subunit alpha: A4S02_01990; acetyl-CoA carboxylase carboxyl transferase subunit beta: A4S02_11850; acetyl-CoA carboxylase biotin carboxyl carrier protein: A4S02_13255.
* Acetaldehyde <=> Acetate. Acetaldehyde + NAD+ + H2O <=> Acetate + NADH + H+ (R00710, EC 1.2.1.3). Catalysed by aldehyde dehydrogenase (NAD+): A4S02_08160.
* Acetate <=> Acetyl-CoA. ATP + Acetate + CoA <=> AMP + Diphosphate + Acetyl-CoA (R00235, EC 6.2.1.1). Catalysed by acetyl-CoA synthetase: A4S02_01585, A4S02_10350.
* Malonyl-CoA <=> Dodecanoyl-[acyl-carrier protein]. Malonyl-CoA + Acetyl-CoA <=> Dodecanoyl-[acyl-carrier protein] (R11671). Catalysed by 3-oxoacyl-[acyl-carrier protein] reductase: A4S02_03830, A4S02_09360, A4S02_10935; enoyl-[acyl-carrier protein] reductase I: A4S02_03715; [acyl-carrier-protein] S-malonyltransferase: A4S02_03835.
* L-Aspartate <=> Oxaloacetate. L-Aspartate + 2-Oxoglutarate <=> Oxaloacetate + L-Glutamate (R00355, EC 2.6.1.1). Catalysed by aspartate aminotransferase: A4S02_07925, A4S02_07930.
* Pyruvate <=> Phosphoenolpyruvate. ATP + Pyruvate <=> ADP + Phosphoenolpyruvate (R00200, EC 2.7.1.40). Catalysed by pyruvate kinase: A4S02_01075.
* Pyruvate <=> Acetyl-CoA. Pyruvate + CoA + NAD+ <=> Acetyl-CoA + CO2 + NADH + H+ (R00209, EC 1.2.1.104). Catalysed by pyruvate dehydrogenase E1 component subunit alpha: A4S02_04060; pyruvate dehydrogenase E1 component subunit beta: A4S02_04055; dihydrolipoyl dehydrogenase: A4S02_01880, A4S02_04045; pyruvate dehydrogenase E2 component (dihydrolipoyllysine-residue acetyltransferase): A4S02_00960, A4S02_04050.
* Pyruvate <=> Acetyl-CoA. 2 Reduced ferredoxin + Acetyl-CoA + CO2 + 2 H+ <=> 2 Oxidized ferredoxin + Pyruvate + CoA (R01196, EC 1.2.7.1). Catalysed by pyruvate-ferredoxin/flavodoxin oxidoreductase: A4S02_05465.
* 3,4-Dihydroxy-L-phenylalanine <=> Dopamine. 3,4-Dihydroxy-L-phenylalanine <=> Dopamine + CO2 (R02080, EC 4.1.1.28). Catalysed by aromatic-L-amino-acid/L-tryptophan decarboxylase: ubiquinol.
* Dopamine <=> 3,4-Dihydroxyphenylacetaldehyde. Dopamine + H2O + Oxygen <=> 3,4-Dihydroxyphenylacetaldehyde + Ammonia + Hydrogen peroxide (R04300, EC 1.4.3.4). Catalysed by monoamine oxidase: A4S02_06135.
* L-Tyrosine <=> 3-(4-Hydroxyphenyl)pyruvate. L-Tyrosine + 2-Oxoglutarate <=> 3-(4-Hydroxyphenyl)pyruvate + L-Glutamate (R00734, EC 2.6.1.1, 2.6.1.9). Catalysed by aspartate aminotransferase: A4S02_07925, A4S02_07930; histidinol-phosphate aminotransferase: A4S02_00300.
* L-Tyrosine <=> Tyramine. L-Tyrosine <=> Tyramine + CO2 (R00736, EC 4.1.1.28). Catalysed by aromatic-L-amino-acid/L-tryptophan decarboxylase: ubiquinol.
* Dimethylallyl diphosphate <=> tRNA containing 6-isopentenyladenosine. Dimethylallyl diphosphate + tRNA adenine <=> Diphosphate + tRNA containing 6-isopentenyladenosine (R01122, EC 2.5.1.75). Catalysed by tRNA dimethylallyltransferase: A4S02_07780.
* Dimethylallyl diphosphate <=> 1-Hydroxy-2-methyl-2-butenyl 4-diphosphate. Dimethylallyl diphosphate + 2 Oxidized ferredoxin + H2O <=> 1-Hydroxy-2-methyl-2-butenyl 4-diphosphate + 2 Reduced ferredoxin + 2 H+ (R08210, EC 1.17.7.4). Catalysed by 4-hydroxy-3-methylbut-2-en-1-yl diphosphate reductase: A4S02_08055.
* Menaquinone <=> Menaquinol. Menaquinone + H+ + NADH <=> Menaquinol + NAD+ (R02964, EC 1.6.5.2). Catalysed by NAD(P)H dehydrogenase (quinone): A4S02_07420.
* Phylloquinol <=> Phylloquinone. Phylloquinone + NADH + H+ <=> Phylloquinol + NAD+ (R03816, EC 1.6.5.2). Catalysed by NAD(P)H dehydrogenase (quinone): A4S02_07420.
* (S)-2-Acetolactate <=> (R)-Acetoin. (S)-2-Acetolactate <=> (R)-Acetoin + CO2 (R02948, EC 4.1.1.5). Catalysed by acetolactate decarboxylase: A4S02_10260.
* 2-Oxoglutarate <=> Succinyl-CoA. 2-Oxoglutarate + CoA + NAD+ <=> Succinyl-CoA + CO2 + NADH + H+ (R08549, EC 1.2.1.105). Catalysed by 2-oxoglutarate dehydrogenase E1 component: A4S02_01870; dihydrolipoyl dehydrogenase: A4S02_01880, A4S02_04045; 2-oxoglutarate dehydrogenase E2 component (dihydrolipoamide succinyltransferase): A4S02_01875.
* L-Glutamate <=> 2-Oxoglutarate. 2 L-Glutamate + NADP+ <=> L-Glutamine + 2-Oxoglutarate + NADPH + H+ (R00114, EC 1.4.1.13). Catalysed by glutamate synthase (NADPH) large chain: A4S02_08075; glutamate synthase (NADPH) small chain: A4S02_08080.
* L-Glutamate <=> L-Glutamyl 5-phosphate. ATP + L-Glutamate <=> ADP + L-Glutamyl 5-phosphate (R00239, EC 2.7.2.11). Catalysed by glutamate 5-kinase: A4S02_07550.
* L-Glutamate <=> N-Acetyl-L-glutamate. Acetyl-CoA + L-Glutamate <=> CoA + N-Acetyl-L-glutamate (R00259, EC 2.3.1.1). Catalysed by glutamate N-acetyltransferase / amino-acid N-acetyltransferase: A4S02_11965.
* N-Acetyl-L-glutamate <=> N-Acetyl-L-glutamate 5-phosphate. ATP + N-Acetyl-L-glutamate <=> ADP + N-Acetyl-L-glutamate 5-phosphate (R02649, EC 2.7.2.8). Catalysed by acetylglutamate kinase: A4S02_01355.
* Uroporphyrinogen I <=> Coproporphyrinogen I. Uroporphyrinogen I <=> Coproporphyrinogen I + 4 CO2 (R04972, EC 4.1.1.37). Catalysed by uroporphyrinogen decarboxylase: A4S02_12205.
* Heme <=> Heme O. Heme + H2O + trans,trans-Farnesyl diphosphate <=> Heme O + Diphosphate (R07411, EC 2.5.1.141). Catalysed by heme o synthase: A4S02_06620.
* 3-Phospho-D-glycerate <=> 3-Phospho-D-glyceroyl phosphate. ATP + 3-Phospho-D-glycerate <=> ADP + 3-Phospho-D-glyceroyl phosphate (R01512, EC 2.7.2.3). Catalysed by phosphoglycerate kinase: A4S02_12380.
* 3-Phospho-D-glycerate <=> 3-Phosphonooxypyruvate. 3-Phospho-D-glycerate + NAD+ <=> 3-Phosphonooxypyruvate + NADH + H+ (R01513, EC 1.1.1.95). Catalysed by D-3-phosphoglycerate dehydrogenase / 2-oxoglutarate reductase: A4S02_03900.
* L-Serine <=> Pyruvate. L-Serine <=> Pyruvate + Ammonia (R00220, EC 4.3.1.19). Catalysed by threonine dehydratase: A4S02_02880.
* L-Serine <=> O-Phospho-L-serine. O-Phospho-L-serine + H2O <=> L-Serine + Orthophosphate (R00582, EC 3.1.3.3). Catalysed by phosphoserine phosphatase: A4S02_07785.
* O-Phospho-L-serine <=> 3-Phosphonooxypyruvate. O-Phospho-L-serine + 2-Oxoglutarate <=> 3-Phosphonooxypyruvate + L-Glutamate (R04173, EC 2.6.1.52). Catalysed by phosphoserine aminotransferase: A4S02_12315.
* L-Cystathionine <=> L-Homocysteine. L-Cystathionine + H2O <=> L-Homocysteine + Ammonia + Pyruvate (R01286, EC 4.4.1.13). Catalysed by cysteine-S-conjugate beta-lyase: A4S02_03935.
* L-Homocysteine <=> L-Methionine. 5-Methyltetrahydrofolate + L-Homocysteine <=> Tetrahydrofolate + L-Methionine (R00946, EC 2.1.1.13). Catalysed by 5-methyltetrahydrofolate--homocysteine methyltransferase: A4S02_13600.
* 2-(2'-Methylthio)ethylmalic acid <=> 3-(2'-Methylthio)ethylmalic acid (R08620, EC 4.2.1.170). Catalysed by 3-isopropylmalate/(R)-2-methylmalate dehydratase large subunit: A4S02_06785.
* 2-Oxo-5-methylthiopentanoic acid <=> Homomethionine. 2-Oxo-5-methylthiopentanoic acid + L-Amino acid <=> Homomethionine + 2-Oxo acid (R08622, EC 2.6.1.-). Catalysed by branched-chain amino acid aminotransferase: A4S02_07890, A4S02_08915.
* L-Homocysteine <=> L-Methionine. 5-Methyltetrahydropteroyltri-L-glutamate + L-Homocysteine <=> Tetrahydropteroyltri-L-glutamate + L-Methionine (R04405, EC 2.1.1.14). Catalysed by 5-methyltetrahydropteroyltriglutamate--homocysteine methyltransferase: A4S02_08365, A4S02_14075.
* D-Glycerate <=> 2-Phospho-D-glycerate. D-Glycerate + ATP <=> 2-Phospho-D-glycerate + ADP (R08572, EC 2.7.1.165). Catalysed by glycerate 2-kinase: A4S02_12625.
* 2-Phospho-D-glycerate <=> Phosphoenolpyruvate. 2-Phospho-D-glycerate <=> Phosphoenolpyruvate + H2O (R00658, EC 4.2.1.11). Catalysed by enolase 1/2/3: A4S02_03445.
* 2-Phospho-D-glycerate <=> 3-Phospho-D-glycerate (R01518, EC 5.4.2.12). Catalysed by 2,3-bisphosphoglycerate-independent phosphoglycerate mutase: A4S02_02875.
* Ammonia <=> L-Glutamine. L-Glutamine + H2O <=> L-Glutamate + Ammonia (R00256, EC 3.5.1.2, 6.3.5.5). Catalysed by carbamoyl-phosphate synthase large subunit: A4S02_02890; carbamoyl-phosphate synthase small subunit: A4S02_02895; phosphoribosylformylglycinamidine synthase subunit PurQ / glutaminase: A4S02_03985.
* L-Proline <=> (S)-1-Pyrroline-5-carboxylate. L-Proline + NAD+ <=> (S)-1-Pyrroline-5-carboxylate + NADH + H+ (R01248, EC 1.5.1.2). Catalysed by pyrroline-5-carboxylate reductase: A4S02_12005.
* L-Proline <=> (S)-1-Pyrroline-5-carboxylate. L-Proline + NADP+ <=> (S)-1-Pyrroline-5-carboxylate + NADPH + H+ (R01251, EC 1.5.1.2). Catalysed by pyrroline-5-carboxylate reductase: A4S02_12005.
* L-Proline <=> (S)-1-Pyrroline-5-carboxylate. L-Proline + Quinone <=> (S)-1-Pyrroline-5-carboxylate + Hydroquinone (R01253, EC 1.5.5.2). Catalysed by RHH-type transcriptional regulator, proline utilization regulon repressor / proline dehydrogenase / delta 1-pyrroline-5-carboxylate dehydrogenase: putA (A4S02_01565).
* ATP + Glycerol <=> ADP + sn-Glycerol 3-phosphate (R00847, EC 2.7.1.30). Catalysed by glycerol kinase: A4S02_04250.
* Links D-Glyceraldehyde and D-Glycerate. D-Glyceraldehyde + NAD+ + H2O <=> D-Glycerate + NADH + H+ (R01752, EC 1.2.1.3). Catalysed by aldehyde dehydrogenase (NAD+): A4S02_08160.
* CDP-diacylglycerol <=> Phosphatidylserine. CDP-diacylglycerol + L-Serine <=> CMP + Phosphatidylserine (R01800, EC 2.7.8.8). Catalysed by CDP-diacylglycerol---serine O-phosphatidyltransferase: A4S02_01950.
* Phosphatidylserine <=> Phosphatidylethanolamine. Phosphatidylserine <=> Phosphatidylethanolamine + CO2 (R02055, EC 4.1.1.65). Catalysed by phosphatidylserine decarboxylase: A4S02_01955.
* Phosphatidate <=> CDP-diacylglycerol. CTP + Phosphatidate <=> Diphosphate + CDP-diacylglycerol (R01799, EC 2.7.7.41). Catalysed by phosphatidate cytidylyltransferase: A4S02_01280.
* Phosphatidate <=> 1-Acyl-sn-glycerol 3-phosphate. Phosphatidate + CoA <=> 1-Acyl-sn-glycerol 3-phosphate + Acyl-CoA (R02241, EC 2.3.1.51). Catalysed by 1-acyl-sn-glycerol-3-phosphate acyltransferase: A4S02_01900.
* Phosphatidylcholine <=> 1,2-Diacyl-sn-glycerol. Phosphatidylcholine + H2O <=> 1,2-Diacyl-sn-glycerol + Choline phosphate (R01312, EC 3.1.4.3). Catalysed by phospholipase C: A4S02_05705.
* Phosphatidylethanolamine <=> 1,2-Diacyl-sn-glycerol. Phosphatidylethanolamine + H2O <=> 1,2-Diacyl-sn-glycerol + Ethanolamine phosphate (R02052, EC 3.1.4.3). Catalysed by phospholipase C: A4S02_05705.
* Phosphatidylethanolamine <=> Phosphatidyl-N-methylethanolamine. S-Adenosyl-L-methionine + Phosphatidylethanolamine <=> S-Adenosyl-L-homocysteine + Phosphatidyl-N-methylethanolamine (R02056, EC 2.1.1.17). Catalysed by phosphatidylethanolamine/phosphatidyl-N-methylethanolamine N-methyltransferase: A4S02_06630.
* Phosphatidyl-N-methylethanolamine <=> Phosphatidyl-N-dimethylethanolamine. S-Adenosyl-L-methionine + Phosphatidyl-N-methylethanolamine <=> S-Adenosyl-L-homocysteine + Phosphatidyl-N-dimethylethanolamine (R03424, EC 2.1.1.71). Catalysed by phosphatidylethanolamine/phosphatidyl-N-methylethanolamine N-methyltransferase: A4S02_06630.
* Phosphatidyl-N-dimethylethanolamine <=> Phosphatidylcholine. S-Adenosyl-L-methionine + Phosphatidyl-N-dimethylethanolamine <=> S-Adenosyl-L-homocysteine + Phosphatidylcholine (R01320, EC 2.1.1.71). Catalysed by phosphatidylethanolamine/phosphatidyl-N-methylethanolamine N-methyltransferase: A4S02_06630.
* ADP <=> ATP. ATP + NDP <=> ADP + Nucleoside triphosphate (R00331, EC 2.7.4.6). Catalysed by nucleoside-diphosphate kinase: A4S02_07975.
* L-Glutamate 5-semialdehyde <=> L-Glutamyl 5-phosphate. L-Glutamate 5-semialdehyde + Orthophosphate + NADP+ <=> L-Glutamyl 5-phosphate + NADPH + H+ (R03313, EC 1.2.1.41). Catalysed by glutamate-5-semialdehyde dehydrogenase: A4S02_10290.
* N-Acetyl-L-glutamate 5-semialdehyde <=> N-Acetyl-L-glutamate 5-phosphate. N-Acetyl-L-glutamate 5-semialdehyde + Orthophosphate + NADP+ <=> N-Acetyl-L-glutamate 5-phosphate + NADPH + H+ (R03443, EC 1.2.1.38). Catalysed by N-acetyl-gamma-glutamyl-phosphate reductase: A4S02_10930.
* L-Ornithine <=> Putrescine. L-Ornithine <=> Putrescine + CO2 (R00670, EC 4.1.1.17). Catalysed by ornithine decarboxylase: A4S02_13275.
* S-Adenosylmethioninamine + Putrescine <=> Spermidine. S-Adenosylmethioninamine + Putrescine <=> 5'-Methylthioadenosine + Spermidine (R01920, EC 2.5.1.16). Catalysed by spermidine synthase: A4S02_13720.
* sn-Glycerol 3-phosphate <=> Glycerone phosphate. sn-Glycerol 3-phosphate + NAD+ <=> Glycerone phosphate + NADH + H+ (R00842, EC 1.1.1.94). Catalysed by glycerol-3-phosphate dehydrogenase (NAD(P)+): A4S02_09920.
* sn-Glycerol 3-phosphate <=> Glycerone phosphate. sn-Glycerol 3-phosphate + NADP+ <=> Glycerone phosphate + NADPH + H+ (R00844, EC 1.1.1.94). Catalysed by glycerol-3-phosphate dehydrogenase (NAD(P)+): A4S02_09920.
* sn-Glycerol 3-phosphate <=> Glycerone phosphate. sn-Glycerol 3-phosphate + FAD <=> Glycerone phosphate + FADH2 (R00848, EC 1.1.5.3). Catalysed by glycerol-3-phosphate dehydrogenase: A4S02_04260.
* sn-Glycerol 3-phosphate <=> 1-Acyl-sn-glycerol 3-phosphate. Acyl phosphate + sn-Glycerol 3-phosphate <=> 1-Acyl-sn-glycerol 3-phosphate + Orthophosphate (R12241, EC 2.3.1.275). Catalysed by acyl phosphate:glycerol-3-phosphate acyltransferase: A4S02_01820.
* D-Ribulose 5-phosphate <=> D-Xylulose 5-phosphate (R01529, EC 5.1.3.1). Catalysed by ribulose-phosphate 3-epimerase: A4S02_02315.
* 2-Polyprenyl-6-methoxyphenol <=> 2-Polyprenyl-6-methoxy-1,4-benzoquinone. 2-Polyprenyl-6-methoxyphenol + Oxygen <=> 2-Polyprenyl-6-methoxy-1,4-benzoquinone + H2O (R08773, EC 1.14.13.-). Catalysed by 2-octaprenyl-6-methoxyphenol hydroxylase: A4S02_07080.
* 2-Polyprenyl-6-methoxy-1,4-benzoquinone <=> 2-Polyprenyl-3-methyl-6-methoxy-1,4-benzoquinone. 2-Polyprenyl-6-methoxy-1,4-benzoquinone + S-Adenosyl-L-methionine <=> 2-Polyprenyl-3-methyl-6-methoxy-1,4-benzoquinone + S-Adenosyl-L-homocysteine (R08774). Catalysed by demethylmenaquinone methyltransferase / 2-methoxy-6-polyprenyl-1,4-benzoquinol methylase: A4S02_04145.
* D-Fructose 1,6-bisphosphate <=> Glycerone phosphate + D-Glyceraldehyde 3-phosphate (R01068, EC 4.1.2.13). Catalysed by fructose-bisphosphate aldolase, class I: A4S02_11235.
* D-Glyceraldehyde 3-phosphate <=> Glycerone phosphate (R01015, EC 5.3.1.1). Catalysed by triosephosphate isomerase (TIM): A4S02_04095.
* D-Glyceraldehyde 3-phosphate <=> 3-Phospho-D-glyceroyl phosphate. D-Glyceraldehyde 3-phosphate + Orthophosphate + NAD+ <=> 3-Phospho-D-glyceroyl phosphate + NADH + H+ (R01061, EC 1.2.1.12). Catalysed by glyceraldehyde 3-phosphate dehydrogenase (phosphorylating): A4S02_12385.
* D-Glyceraldehyde 3-phosphate + D-Fructose 6-phosphate <=> D-Erythrose 4-phosphate + D-Xylulose 5-phosphate. D-Fructose 6-phosphate + D-Glyceraldehyde 3-phosphate <=> D-Erythrose 4-phosphate + D-Xylulose 5-phosphate (R01067, EC 2.2.1.1). Catalysed by transketolase: A4S02_00290, A4S02_12390.
* D-Glyceraldehyde 3-phosphate + Sedoheptulose 7-phosphate <=> D-Xylulose 5-phosphate + D-Ribose 5-phosphate. Sedoheptulose 7-phosphate + D-Glyceraldehyde 3-phosphate <=> D-Ribose 5-phosphate + D-Xylulose 5-phosphate (R01641, EC 2.2.1.1). Catalysed by transketolase: A4S02_00290, A4S02_12390.
* D-Ribose 5-phosphate <=> 5-Phospho-alpha-D-ribose 1-diphosphate. ATP + D-Ribose 5-phosphate <=> AMP + 5-Phospho-alpha-D-ribose 1-diphosphate (R01049, EC 2.7.6.1). Catalysed by ribose-phosphate pyrophosphokinase: A4S02_10110.
* D-Glyceraldehyde 3-phosphate + Sedoheptulose 7-phosphate <=> D-Erythrose 4-phosphate + D-Fructose 6-phosphate. Sedoheptulose 7-phosphate + D-Glyceraldehyde 3-phosphate <=> D-Erythrose 4-phosphate + D-Fructose 6-phosphate (R08575, EC 2.2.1.2). Catalysed by transaldolase / glucose-6-phosphate isomerase: A4S02_00285.
* D-Fructose 6-phosphate <=> D-Fructose 1,6-bisphosphate. D-Fructose 1,6-bisphosphate + H2O <=> D-Fructose 6-phosphate + Orthophosphate (R00762, EC 3.1.3.11). Catalysed by fructose-1,6-bisphosphatase II / sedoheptulose-1,7-bisphosphatase: A4S02_08880.
* 2-Oxoadipate <=> Glutaryl-CoA. 2-Oxoadipate + CoA + NAD+ <=> Glutaryl-CoA + CO2 + NADH + H+ (R01933, EC 1.2.1.-). Catalysed by dihydrolipoyl dehydrogenase: A4S02_01880, A4S02_04045; 2-oxoglutarate dehydrogenase E2 component (dihydrolipoamide succinyltransferase): A4S02_01875.
* Indole <=> L-Tryptophan. L-Serine + Indole <=> L-Tryptophan + H2O (R00674, EC 4.2.1.20). Catalysed by tryptophan synthase alpha chain: A4S02_11035; tryptophan synthase beta chain: A4S02_11040.
* S-Adenosyl-L-methionine <=> S-Adenosylmethioninamine. S-Adenosyl-L-methionine + H+ <=> S-Adenosylmethioninamine + CO2 (R00178, EC 4.1.1.50). Catalysed by S-adenosylmethionine decarboxylase: A4S02_13715.
* Urea-1-carboxylate <=> CO2. Urea-1-carboxylate + H2O <=> 2 CO2 + 2 Ammonia (R00005, EC 3.5.1.54). Catalysed by allophanate hydrolase: A4S02_04835.
* Prephenate <=> 3-(4-Hydroxyphenyl)pyruvate. Prephenate + NAD+ <=> 3-(4-Hydroxyphenyl)pyruvate + CO2 + NADH + H+ (R01728, EC 1.3.1.12). Catalysed by cyclohexadieny/prephenate dehydrogenase: A4S02_11530.
* Isocitrate <=> 2-Oxoglutarate. Isocitrate + NAD+ <=> 2-Oxoglutarate + CO2 + NADH + H+ (R00709, EC 1.1.1.41). Catalysed by isocitrate dehydrogenase (NAD+): A4S02_03170.
* Isocitrate <=> Oxalosuccinate. Isocitrate + NADP+ <=> Oxalosuccinate + NADPH + H+ (R01899, EC 1.1.1.42). Catalysed by isocitrate dehydrogenase: A4S02_01120.
* Oxalosuccinate <=> 2-Oxoglutarate. Oxalosuccinate <=> 2-Oxoglutarate + CO2 (R00268, EC 1.1.1.42). Catalysed by isocitrate dehydrogenase: A4S02_01120.
* (S)-Malate <=> Oxaloacetate. (S)-Malate + Quinone <=> Oxaloacetate + Hydroquinone (R00361, EC 1.1.5.4). Catalysed by malate dehydrogenase (quinone): A4S02_03730.
* (S)-Malate <=> Fumarate. (S)-Malate <=> Fumarate + H2O (R01082, EC 4.2.1.2). Catalysed by fumarate hydratase, class I: A4S02_13380; fumarate hydratase, class II: A4S02_05325.
* D-Glucose 1-phosphate <=> alpha-D-Glucose 6-phosphate (R00959, EC 5.4.2.2). Catalysed by phosphoglucomutase: A4S02_05045.
* alpha-D-Glucose 6-phosphate <=> beta-D-Glucose 6-phosphate (R02739, EC 5.3.1.9). Catalysed by transaldolase / glucose-6-phosphate isomerase: A4S02_00285.
* beta-D-Glucose 6-phosphate <=> D-Glucono-1,5-lactone 6-phosphate. beta-D-Glucose 6-phosphate + NADP+ <=> D-Glucono-1,5-lactone 6-phosphate + NADPH + H+ (R02736, EC 1.1.1.363, 1.1.1.49). Catalysed by glucose-6-phosphate 1-dehydrogenase: A4S02_07565.
* D-Glucono-1,5-lactone 6-phosphate <=> 6-Phospho-D-gluconate. D-Glucono-1,5-lactone 6-phosphate + H2O <=> 6-Phospho-D-gluconate (R02035, EC 3.1.1.31). Catalysed by 6-phosphogluconolactonase: A4S02_00270; 6-phosphogluconolactonase: A4S02_03580.
* 6-Phospho-D-gluconate <=> D-Ribulose 5-phosphate. 6-Phospho-D-gluconate + NADP+ <=> D-Ribulose 5-phosphate + CO2 + NADPH + H+ (R01528, EC 1.1.1.44). Catalysed by 6-phosphogluconate dehydrogenase: A4S02_00280.
* 6-Phospho-D-gluconate <=> D-Ribulose 5-phosphate. 6-Phospho-D-gluconate + NAD+ <=> D-Ribulose 5-phosphate + CO2 + NADH + H+ (R10221, EC 1.1.1.343). Catalysed by 6-phosphogluconate dehydrogenase: A4S02_00280.
* beta-D-Glucose 6-phosphate <=> D-Glucono-1,5-lactone 6-phosphate. beta-D-Glucose 6-phosphate + NAD+ <=> D-Glucono-1,5-lactone 6-phosphate + NADH + H+ (R10907, EC 1.1.1.363). Catalysed by glucose-6-phosphate 1-dehydrogenase: A4S02_07565.
* alpha-D-Glucose 6-phosphate <=> beta-D-Fructose 6-phosphate (R02740, EC 5.3.1.9). Catalysed by transaldolase / glucose-6-phosphate isomerase: A4S02_00285.
* alpha-D-Glucose 6-phosphate <=> D-Fructose 6-phosphate (R13199, EC 5.3.1.9). Catalysed by transaldolase / glucose-6-phosphate isomerase: A4S02_00285.
* D-Glucose 1-phosphate <=> D-Glucose 6-phosphate (R08639, EC 5.4.2.2). Catalysed by phosphoglucomutase: A4S02_05045.
* D-Gluconic acid <=> 6-Phospho-D-gluconate. ATP + D-Gluconic acid <=> ADP + 6-Phospho-D-gluconate (R01737, EC 2.7.1.12). Catalysed by gluconokinase: A4S02_00260.
* D-Glucose <=> D-Glucono-1,5-lactone. D-Glucose + Ubiquinone <=> D-Glucono-1,5-lactone + Ubiquinol (R06620, EC 1.1.5.2). Catalysed by quinoprotein glucose dehydrogenase: A4S02_05355.
* D-Glucose 6-phosphate <=> D-Fructose 6-phosphate (R00771, EC 5.3.1.9). Catalysed by transaldolase / glucose-6-phosphate isomerase: A4S02_00285.
* 1D-myo-Inositol 3-phosphate <=> myo-Inositol. 1D-myo-Inositol 3-phosphate + H2O <=> myo-Inositol + Orthophosphate (R01187, EC 3.1.3.25). Catalysed by myo-inositol-1(or 4)-monophosphatase: A4S02_03805, A4S02_07140.
* alpha,alpha-Trehalose <=> D-Glucose. alpha,alpha-Trehalose + H2O <=> 2 D-Glucose (R00010, EC 3.2.1.28). Catalysed by alpha,alpha-trehalase: A4S02_04320.
* L-Homoserine <=> O-Succinyl-L-homoserine. Succinyl-CoA + L-Homoserine <=> CoA + O-Succinyl-L-homoserine (R01777, EC 2.3.1.46). Catalysed by homoserine O-acetyltransferase/O-succinyltransferase: A4S02_01200.
* Succinate <=> Fumarate. Quinone + Succinate <=> Hydroquinone + Fumarate (R02164, EC 1.3.5.1). Catalysed by succinate dehydrogenase flavoprotein subunit: A4S02_12360; succinate dehydrogenase iron-sulfur subunit: A4S02_12365; succinate dehydrogenase cytochrome b subunit: A4S02_12350; succinate dehydrogenase membrane anchor subunit: A4S02_12355.
* Succinate <=> Succinyl-CoA. Succinyl-CoA + Acetate <=> Acetyl-CoA + Succinate (R10343, EC 2.8.3.18). Catalysed by succinyl-CoA:acetate CoA-transferase: A4S02_03315.
* L-Threonine <=> Glycine. L-Threonine <=> Glycine + Acetaldehyde (R00751, EC 4.1.2.48). Catalysed by threonine aldolase: A4S02_10310.
* L-Threonine <=> 2-Oxobutanoate. L-Threonine <=> 2-Oxobutanoate + Ammonia (R00996, EC 4.3.1.19). Catalysed by threonine dehydratase: A4S02_02880.
* Fe-coproporphyrin III <=> Coproporphyrin III. Fe-coproporphyrin III + 2 H+ <=> Coproporphyrin III + Fe2+ (R11329, EC 4.99.1.9). Catalysed by protoporphyrin/coproporphyrin ferrochelatase: A4S02_13130.
* Aminofructose 6-phosphate <=> Iminoerythrose 4-phosphate. Aminofructose 6-phosphate + D-Ribose 5-phosphate <=> Iminoerythrose 4-phosphate + Sedoheptulose 7-phosphate (R06590, EC 2.2.1.1). Catalysed by transketolase: A4S02_00290, A4S02_12390.
* AMP <=> ADP. ATP + AMP <=> 2 ADP (R00127, EC 2.7.4.3). Catalysed by adenylate kinase: A4S02_02705.
* IMP <=> 1-(5'-Phosphoribosyl)-5-formamido-4-imidazolecarboxamide. IMP + H2O <=> 1-(5'-Phosphoribosyl)-5-formamido-4-imidazolecarboxamide (R01127, EC 3.5.4.10). Catalysed by phosphoribosylaminoimidazolecarboxamide formyltransferase / IMP cyclohydrolase: A4S02_11110.
* IMP <=> Xanthosine 5'-phosphate. IMP + NAD+ + H2O <=> Xanthosine 5'-phosphate + NADH + H+ (R01130, EC 1.1.1.205). Catalysed by IMP dehydrogenase: A4S02_05655.
* Xanthosine 5'-phosphate <=> Xanthine. Xanthosine 5'-phosphate + Diphosphate <=> Xanthine + 5-Phospho-alpha-D-ribose 1-diphosphate (R02142, EC 2.4.2.22). Catalysed by xanthine phosphoribosyltransferase: A4S02_07035.
* Sulfate <=> Adenylyl sulfate. ATP + Sulfate <=> Diphosphate + Adenylyl sulfate (R00529, EC 2.7.7.4). Catalysed by bifunctional enzyme CysN/CysC: A4S02_03770; sulfate adenylyltransferase subunit 2: A4S02_03765.
* L-Asparagine <=> L-Aspartate. ATP + L-Aspartate + L-Glutamine + H2O <=> AMP + Diphosphate + L-Asparagine + L-Glutamate (R00578, EC 6.3.5.4). Catalysed by asparagine synthase (glutamine-hydrolysing): A4S02_06895.
* Ethanol <=> Acetaldehyde. Ethanol + NAD+ <=> Acetaldehyde + NADH + H+ (R00754, EC 1.1.1.1). Catalysed by S-(hydroxymethyl)glutathione dehydrogenase / alcohol dehydrogenase: A4S02_04325; alcohol dehydrogenase, propanol-preferring: A4S02_02245, A4S02_12325.
* 5-Phosphoribosylamine <=> 5-Phospho-alpha-D-ribose 1-diphosphate. 5-Phosphoribosylamine + Diphosphate + L-Glutamate <=> L-Glutamine + 5-Phospho-alpha-D-ribose 1-diphosphate + H2O (R01072, EC 2.4.2.14). Catalysed by amidophosphoribosyltransferase: A4S02_13585.
* L-Leucine <=> 4-Methyl-2-oxopentanoate. L-Leucine + 2-Oxoglutarate <=> 4-Methyl-2-oxopentanoate + L-Glutamate (R01090, EC 2.6.1.42). Catalysed by branched-chain amino acid aminotransferase: A4S02_07890, A4S02_08915.
* Apo-[acyl-carrier protein] <=> Acyl-carrier protein. CoA + Apo-[acyl-carrier protein] <=> Adenosine 3',5'-bisphosphate + Acyl-carrier protein (R01625, EC 2.7.8.7). Catalysed by holo-[acyl-carrier protein] synthase: A4S02_01245.
* N-Acetylornithine <=> N-Acetyl-L-glutamate 5-semialdehyde. N-Acetylornithine + 2-Oxoglutarate <=> N-Acetyl-L-glutamate 5-semialdehyde + L-Glutamate (R02283, EC 2.6.1.11). Catalysed by acetylornithine/N-succinyldiaminopimelate aminotransferase: A4S02_01695.
* 5-Phosphoribosylamine <=> 5'-Phosphoribosylglycinamide. ATP + 5-Phosphoribosylamine + Glycine <=> ADP + Orthophosphate + 5'-Phosphoribosylglycinamide (R04144, EC 6.3.4.13). Catalysed by phosphoribosylamine---glycine ligase: A4S02_12295.
* 5'-Phosphoribosylglycinamide <=> 5'-Phosphoribosyl-N-formylglycinamide. 10-Formyltetrahydrofolate + 5'-Phosphoribosylglycinamide <=> Tetrahydrofolate + 5'-Phosphoribosyl-N-formylglycinamide (R04325, EC 2.1.2.2). Catalysed by phosphoribosylglycinamide formyltransferase 1: A4S02_02325.
* 5'-Phosphoribosyl-N-formylglycinamide <=> 2-(Formamido)-N1-(5'-phosphoribosyl)acetamidine. ATP + 5'-Phosphoribosyl-N-formylglycinamide + L-Glutamine + H2O <=> ADP + Orthophosphate + 2-(Formamido)-N1-(5'-phosphoribosyl)acetamidine + L-Glutamate (R04463, EC 6.3.5.3). Catalysed by phosphoribosylformylglycinamidine synthase subunit PurS: A4S02_03995; phosphoribosylformylglycinamidine synthase subunit PurQ / glutaminase: A4S02_03985; phosphoribosylformylglycinamidine synthase subunit PurL: A4S02_03980.
* 2-(Formamido)-N1-(5'-phosphoribosyl)acetamidine <=> Aminoimidazole ribotide. ATP + 2-(Formamido)-N1-(5'-phosphoribosyl)acetamidine <=> ADP + Orthophosphate + Aminoimidazole ribotide (R04208, EC 6.3.3.1). Catalysed by phosphoribosylformylglycinamidine cyclo-ligase: A4S02_02330.
* Aminoimidazole ribotide <=> 5-Carboxyamino-1-(5-phospho-D-ribosyl)imidazole. ATP + Aminoimidazole ribotide + HCO3- <=> ADP + Orthophosphate + 5-Carboxyamino-1-(5-phospho-D-ribosyl)imidazole (R07404, EC 6.3.4.18). Catalysed by 5-(carboxyamino)imidazole ribonucleotide synthase: A4S02_03200.
* 5-Carboxyamino-1-(5-phospho-D-ribosyl)imidazole <=> 1-(5-Phospho-D-ribosyl)-5-amino-4-imidazolecarboxylate (R07405, EC 5.4.99.18). Catalysed by 5-(carboxyamino)imidazole ribonucleotide mutase: A4S02_03205.
* 1-(5-Phospho-D-ribosyl)-5-amino-4-imidazolecarboxylate <=> 1-(5'-Phosphoribosyl)-5-amino-4-(N-succinocarboxamide)-imidazole. ATP + 1-(5-Phospho-D-ribosyl)-5-amino-4-imidazolecarboxylate + L-Aspartate <=> ADP + Orthophosphate + 1-(5'-Phosphoribosyl)-5-amino-4-(N-succinocarboxamide)-imidazole (R04591, EC 6.3.2.6). Catalysed by phosphoribosylaminoimidazole-succinocarboxamide synthase: A4S02_04000.
* 1-(5'-Phosphoribosyl)-5-amino-4-(N-succinocarboxamide)-imidazole <=> 1-(5'-Phosphoribosyl)-5-amino-4-imidazolecarboxamide. 1-(5'-Phosphoribosyl)-5-amino-4-(N-succinocarboxamide)-imidazole <=> Fumarate + 1-(5'-Phosphoribosyl)-5-amino-4-imidazolecarboxamide (R04559, EC 4.3.2.2). Catalysed by adenylosuccinate lyase: A4S02_04005.
* 1-(5'-Phosphoribosyl)-5-amino-4-imidazolecarboxamide <=> 1-(5'-Phosphoribosyl)-5-formamido-4-imidazolecarboxamide. 10-Formyltetrahydrofolate + 1-(5'-Phosphoribosyl)-5-amino-4-imidazolecarboxamide <=> Tetrahydrofolate + 1-(5'-Phosphoribosyl)-5-formamido-4-imidazolecarboxamide (R04560, EC 2.1.2.3). Catalysed by phosphoribosylaminoimidazolecarboxamide formyltransferase / IMP cyclohydrolase: A4S02_11110.
* 2-Octaprenyl-6-methoxy-1,4-benzoquinone <=> 2-Octaprenyl-3-methyl-6-methoxy-1,4-benzoquinone. 2-Octaprenyl-6-methoxy-1,4-benzoquinone + S-Adenosyl-L-methionine <=> 2-Octaprenyl-3-methyl-6-methoxy-1,4-benzoquinone + S-Adenosyl-L-homocysteine (R04990). Catalysed by demethylmenaquinone methyltransferase / 2-methoxy-6-polyprenyl-1,4-benzoquinol methylase: A4S02_04145.
* Ethanol <=> Acetaldehyde. Ethanol + 2 Ferricytochrome c <=> 2 Ferrocytochrome c + Acetaldehyde + 2 H+ (R05198, EC 1.1.2.8). Catalysed by alcohol dehydrogenase (cytochrome c): A4S02_09415.
* 2-Octaprenyl-3-methyl-5-hydroxy-6-methoxy-1,4-benzoquinone <=> Ubiquinone-8. 2-Octaprenyl-3-methyl-5-hydroxy-6-methoxy-1,4-benzoquinone + S-Adenosyl-L-methionine <=> Ubiquinone-8 + S-Adenosyl-L-homocysteine (R05614, EC 2.1.1.64). Catalysed by 2-polyprenyl-6-hydroxyphenyl methylase / 3-demethylubiquinone-9 3-methyltransferase: A4S02_03585.
* Diplopterol <=> Squalene. Squalene + H2O <=> Diplopterol (R07323, EC 4.2.1.129). Catalysed by squalene-hopene/tetraprenyl-beta-curcumene cyclase: A4S02_04580, A4S02_11565.
* Ethanol <=> Acetaldehyde. Ethanol + Ubiquinone <=> Acetaldehyde + Ubiquinol (R09479, EC 1.1.5.5). Catalysed by alcohol dehydrogenase (quinone), dehydrogenase subunit: A4S02_12640; alcohol dehydrogenase (quinone), cytochrome c subunit: A4S02_12635.
* UDP-glucose <=> D-Glucose 1-phosphate. UTP + D-Glucose 1-phosphate <=> Diphosphate + UDP-glucose (R00289, EC 2.7.7.9). Catalysed by UTP--glucose-1-phosphate uridylyltransferase: A4S02_03540.
* UDP-glucose <=> alpha,alpha'-Trehalose 6-phosphate. UDP-glucose + alpha-D-Glucose 6-phosphate <=> UDP + alpha,alpha'-Trehalose 6-phosphate (R02737, EC 2.4.1.15). Catalysed by trehalose 6-phosphate synthase: A4S02_11370.
* alpha,alpha'-Trehalose 6-phosphate <=> alpha,alpha-Trehalose. alpha,alpha'-Trehalose 6-phosphate + H2O <=> alpha,alpha-Trehalose + Orthophosphate (R02778, EC 3.1.3.12). Catalysed by trehalose 6-phosphate phosphatase: A4S02_11375.
* Prephytoene diphosphate <=> all-trans-Phytoene + Diphosphate (R07270, EC 2.5.1.32). Catalysed by 15-cis-phytoene synthase: A4S02_06930.
* Enzyme N6-(dihydrolipoyl)lysine + NAD+ <=> Enzyme N6-(lipoyl)lysine + NADH + H+ (R07618, EC 1.8.1.4). Catalysed by dihydrolipoyl dehydrogenase: A4S02_01880, A4S02_04045.

Other genes on the map:
* A4S02_07685: pyruvate, phosphate dikinase [K01006; EC 2.7.9.1]
* A4S02_00090: pyruvate decarboxylase [K01568; EC 4.1.1.1]
* A4S02_06725: phosphate acyltransferase [K03621; EC 2.3.1.274]

This pathway is Biosynthesis of secondary metabolites - Acetobacter ascendens.
KEGG pathway aasc01110

Modules complete in this genome:
* Valine/isoleucine biosynthesis, pyruvate => valine / 2-oxobutanoate => isoleucine (M00019)
* Cysteine biosynthesis, serine => cysteine (M00021)
* Shikimate pathway, phosphoenolpyruvate + erythrose-4P => chorismate (M00022)
* Tryptophan biosynthesis, chorismate => tryptophan (M00023)
* Histidine biosynthesis, PRPP => histidine (M00026)
* Threonine biosynthesis, aspartate => homoserine => threonine (M00018)
* Leucine biosynthesis, 2-oxoisovalerate => 2-oxoisocaproate (M00432)
* dTDP-L-Rha biosynthesis, Glc-1P => dTDP-L-Rha (M00793)

Related pathways:
* Glycolysis / Gluconeogenesis; Citrate cycle (TCA cycle); Pentose phosphate pathway; Ascorbate and aldarate metabolism; Ubiquinone and other terpenoid-quinone biosynthesis; Arginine biosynthesis; Purine metabolism; Alanine, aspartate and glutamate metabolism; Glycine, serine and threonine metabolism; Monobactam biosynthesis; Cysteine and methionine metabolism; Valine, leucine and isoleucine degradation; Valine, leucine and isoleucine biosynthesis; Lysine biosynthesis; Carbapenem biosynthesis; Histidine metabolism; Tryptophan metabolism; Phenylalanine, tyrosine and tryptophan biosynthesis; Novobiocin biosynthesis; Cyanoamino acid metabolism; Starch and sucrose metabolism; Streptomycin biosynthesis; Polyketide sugar unit biosynthesis; Acarbose and validamycin biosynthesis; Glycerophospholipid metabolism; Glyoxylate and dicarboxylate metabolism; Butanoate metabolism; Riboflavin metabolism; Pantothenate and CoA biosynthesis; Porphyrin metabolism; Terpenoid backbone biosynthesis; Carotenoid biosynthesis; Sesquiterpenoid and triterpenoid biosynthesis; Biosynthesis of various plant secondary metabolites
